Glycerolipid metabolism in Marinobacter adhaerens (strain HP15)
Subsystem of Path2Models BMID000000142845, a genome-scale metabolic model of Marinobacter adhaerens (strain HP15). It holds 5 reactions and 10 genes.
The model assigns no subsystems; reactions are grouped by the KEGG pathway of their KEGG reaction, so a group may be only a fragment of its pathway. Arrows are two-way because the pipeline did not curate directions.

1. ATP:(R)-glycerate 3-phosphotransferase, EC 2.7.1.31
   H(+) + 3-phospho-D-glycerate + ADP <=> D-glycerate + ATP  (intracellular)
   Genes: HP15_1145

2. acyl-CoA:1-acyl-sn-glycerol-3-phosphate 2-O-acyltransferase, EC 2.3.1.51
   a 1,2-diacylglycerol-3-phosphate + CoA <=> 1-acyl-sn-glycerol 3-phosphate + acyl-CoA  (intracellular)
   Genes: HP15_3124 or HP15_3372 or HP15_3444 or HP15_744

3. acyl-CoA:sn-glycerol-3-phosphate 1-O-acyltransferase, EC 2.3.1.15
   CoA + 1-acyl-sn-glycerol 3-phosphate <=> acyl-CoA + sn-glycerol 3-phosphate(2-)  (intracellular)
   Genes: HP15_2215 or HP15_319 or HP15_802

4. ATP:glycerol 3-phosphotransferase, EC 2.7.1.30
   H(+) + sn-glycerol 3-phosphate(2-) + ADP <=> ATP + alditol  (intracellular)
   Genes: HP15_2166 or HP15_748

5. sn-glycerol-3-phosphate phosphohydrolase, EC 3.1.3.21
   H2O + sn-glycerol 3-phosphate(2-) <=> alditol + phosphate  (intracellular)
   Genes: HP15_2166 or HP15_748

Genes: HP15_1145, HP15_3124, HP15_3372, HP15_3444, HP15_744, HP15_2215, HP15_319, HP15_802, HP15_2166, HP15_748